One subsystem of Gut microbiome atlas model msp_0376, a genome-scale metabolic model of [Bacteroides] pectinophilus (metagenomic species pangenome msp_0376): 35 reactions.
The model file names no subsystems; reactions are grouped by the subsystem or pathway that their identifiers have in BiGG, VMH, KEGG or MetaCyc, so a group may be only a fragment of its pathway.

1. serine O-acetyltransferase, EC 2.3.1.30
   Acetyl-CoA + L-Serine → CoA + O-Acetyl-L-serine  (cytosol)

2. O3-Acetyl-L-serine acetate-lyase (adding hydrogen sulfide), EC 2.5.1.47, 2.5.1.65, 4.2.99.8
   H2S + O-Acetyl-L-serine → Acetate + H+ + L-Cysteine  (cytosol)

3. O-Acetyl-L-homoserine succinate-lyase (adding cysteine), EC 2.5.1.49, 4.2.99.9
   L-Cysteine + O-Acetyl-L-homoserine ⇌ Acetate + Cystathionine  (cytosol)

4. L-Cysteine L-homocysteine-lyase (deaminating), EC 4.1.99.1, 4.4.1.1, 4.4.1.8
   H2O + L-Cysteine → NH3 + Pyruvate + H2S  (cytosol)

5. L-Cystine Lysteine-lyase (deaminating), EC 4.4.1.1, 4.4.1.8
   H2O + L-Cystine ⇌ NH3 + Pyruvate + Thiocysteine  (cytosol)

6. O-Acetyl-L-homoserine acetate-lyase (adding methanethiol), EC 2.5.1.49, 4.2.99.8, 4.2.99.10
   H2S + O-Acetyl-L-homoserine → Acetate + H+ + Homocysteine  (cytosol)

7. S-Adenosyl-L-methionine:L-homocysteine S-methyltransferase, EC 2.1.1.10
   S-Adenosyl-L-methionine + Homocysteine → S-Adenosyl-homocysteine + L-Methionine + H+  (cytosol)

8. S-Adenosyl-L-homocysteine homocysteinylribohydrolase, EC 3.2.2.9
   H2O + S-Adenosyl-homocysteine ⇌ Adenine + S-Ribosylhomocysteine  (cytosol)

9. Methylthioadenosine methylthioribohydrolase, EC 3.2.2.16, 3.2.2.9
   H2O + 5-Methylthioadenosine ⇌ Adenine + 5-Methylthio-D-ribose  (cytosol)

10. 5'-Methylthioadenosine:orthophosphate, EC 2.4.2.28
   Phosphate + H+ + 5-Methylthioadenosine ⇌ Adenine + methylthioribose-1-phosphate  (cytosol)

11. 5-Methylthio-5-deoxy-D-ribose-1-phosphate ketol-isomerase, EC 5.3.1.23
   methylthioribose-1-phosphate ⇌ methylthioribulose-1-phosphate  (cytosol)

12. S-Methyl-5-thio-D-ribulose-1-phosphate hydro-lyase, EC 4.2.1.109
   methylthioribulose-1-phosphate → H2O + 2,3-diketo5-methylthio-1-phosphopentane  (cytosol)

13. 2,3-diketo-5-methylthiopentyl-1-phosphate enolase, EC 3.1.3.77
   2,3-diketo5-methylthio-1-phosphopentane ⇌ H+ + 2-Hydroxy-3-keto-5-methylthiopentenyl-1-phosphate  (cytosol)

14. 2-hydroxy-3-keto-5-methylthiopentenyl-1-phosphate phophatase, EC 3.1.3.77
   H2O + 2-Hydroxy-3-keto-5-methylthiopentenyl-1-phosphate → Phosphate + H+ + 1,2-dihydroxy-3-keto-5-methylthiopentene  (cytosol)

15. 1,2-dihydroxy-5-(methylthio)pent-1-en-3-one:oxygen oxidoreductase, EC 1.13.11.54
   O2 + 1,2-dihydroxy-3-keto-5-methylthiopentene → Formate + H+ + 4-methylthio 2-oxobutyrate  (cytosol)

16. 2-keto-4-methylthiobutyrate transamination, EC 2.6.1.5, 2.6.1.57
   L-Glutamate + 4-methylthio 2-oxobutyrate ⇌ 2-Oxoglutarate + L-Methionine  (cytosol)

17. L-Cysteine:2-oxoglutarate aminotransferase, EC 2.6.1.3, 2.6.1.1
   2-Oxoglutarate + L-Cysteine ⇌ L-Glutamate + Mercaptopyruvate  (cytosol)

18. L-Cysteate:2-oxoglutarate aminotransferase, EC 2.6.1.1
   2-Oxoglutarate + L-Cysteate ⇌ L-Glutamate + 3-Sulfopyruvate  (cytosol)

19. 3-Sulfino-L-alanine:2-oxoglutarate aminotransferase, EC 2.6.1.1
   L-Glutamate + 3-Sulfinopyruvate → 2-Oxoglutarate + 3-Sulfinoalanine  (cytosol)

20. (R)-2-hydroxyacid:NAD+ oxidoreductase, EC 1.1.1.272
   NADH + H+ + 3-Sulfopyruvate → NAD + (2R)-3-Sulfolactate  (cytosol)

21. 3-Mercaptolactate:NAD+ oxidoreductase, EC 1.1.1.27
   NADH + H+ + Mercaptopyruvate → NAD + 3-Mercaptolactate  (cytosol)

22. ATP:L-methione S-adenosyltransferase, EC 2.5.1.6
   H2O + ATP + L-Methionine ⇌ Phosphate + PPi + S-Adenosyl-L-methionine  (cytosol)

23. S-Adenosyl-L-methionine carboxy-lyase, EC 4.1.1.50
   S-Adenosyl-L-methionine + H+ → CO2 + S-Adenosylmethioninamine  (cytosol)

24. S-Adenosylmethioninamine:putrescine 3-aminopropyltransferase, EC 2.5.1.16
   Putrescine + S-Adenosylmethioninamine → H+ + 5-Methylthioadenosine + Spermidine  (cytosol)

25. S-Adenosylmethioninamine:putrescine 3-aminopropyltransferase, EC 2.5.1.16, 2.5.1.22
   Spermidine + S-Adenosylmethioninamine → H+ + 5-Methylthioadenosine + Spermine  (cytosol)

26. S-Adenosyl-L-methionine:DNA (cytosine-5-)-methyltransferase, EC 2.1.1.37
   S-Adenosyl-L-methionine + DNA cytosine → S-Adenosyl-homocysteine + H+ + DNA 5-methylcytosine  (cytosol)

27. L-Methionine methanethiol-lyase (deaminating), EC 4.4.1.11
   H2O + L-Methionine ⇌ NH3 + 2-Oxobutyrate + MTTL  (cytosol)

28. 5-Methyltetrahydrofolate:L-homocysteine S-methyltransferase, EC 2.1.1.13, 2.1.1.14
   5-Methyltetrahydrofolate + Homocysteine → L-Methionine + Tetrahydrofolate  (cytosol)

29. 5-Methyltetrahydropteroyltri-L-glutamate:L-homocysteine, EC 2.1.1.14
   5-Methyltetrahydropteroyltri-L-glutamate + Homocysteine → L-Methionine + Tetrahydropteroyltri-L-glutamate  (cytosol)

30. O-Succinyl-L-homoserine succinate-lyase (adding cysteine), EC 2.5.1.48, 4.2.99.9, 2.5.1.-
   H2S + O-Succinyl-L-homoserine → Succinate + H+ + Homocysteine  (cytosol)

31. L-Serine hydro-lyase (deaminating), EC 4.3.1.17
   L-Serine ⇌ H2O + Dehydroalanine  (cytosol)

32. Acetyl-CoA:L-homoserine O-acetyltransferase, EC 2.3.1.31
   Acetyl-CoA + L-Homoserine → CoA + O-Acetyl-L-homoserine  (cytosol)

33. O-Acetyl-L-homoserine acetate-lyase (adding methanethiol), EC 2.5.1.49
   H2S2O3 + O-Acetyl-L-homoserine + trdrd → Acetate + Sulfite + Homocysteine + trdox  (cytosol)

34. Succinyl-CoA:L-homoserine O-succinyltransferase, EC 2.3.1.46
   Succinyl-CoA + L-Homoserine → CoA + O-Succinyl-L-homoserine  (cytosol)

35. O-Succinyl-L-homoserine succinate-lyase (adding cysteine), EC 2.5.1.48, 4.2.99.9
   H2O + O-Succinyl-L-homoserine → NH3 + Succinate + H+ + 2-Oxobutyrate  (cytosol)

Subsystem: Cysteine and methionine metabolism